Aminoacyl-tRNA biosynthesis - Klebsiella pneumoniae subsp. pneumoniae KPNIH27
KEGG pathway kpz00970
Organism: Klebsiella pneumoniae subsp. pneumoniae KPNIH27 (Prokaryotes > Bacteria > Enterobacteria > Klebsiella)
The steps and any description are KEGG's general ones. This genome's genes are matched to them by orthology.
Only part of this genome's gene assignments is listed here.
Class: Genetic Information Processing > Translation

[Reactions]
L-Tyrosine => L-Tyrosyl-tRNA(Tyr). ATP + L-Tyrosine + tRNA(Tyr) <=> AMP + Diphosphate + L-Tyrosyl-tRNA(Tyr) (R02918, EC 6.1.1.1). Catalysed by tyrosyl-tRNA synthetase: KPNIH27_14135.
L-Cysteine => L-Cysteinyl-tRNA(Cys). ATP + L-Cysteine + tRNA(Cys) <=> AMP + Diphosphate + L-Cysteinyl-tRNA(Cys) (R03650, EC 6.1.1.16). Catalysed by cysteinyl-tRNA synthetase: cysS (KPNIH27_06005).
L-Glutamine => Glutaminyl-tRNA. ATP + L-Glutamine + tRNA(Gln) <=> AMP + Diphosphate + Glutaminyl-tRNA (R03652, EC 6.1.1.18). Catalysed by glutaminyl-tRNA synthetase: KPNIH27_07170.
Glycine => Glycyl-tRNA(Gly). ATP + Glycine + tRNA(Gly) <=> AMP + Diphosphate + Glycyl-tRNA(Gly) (R03654, EC 6.1.1.14). Catalysed by glycyl-tRNA synthetase alpha chain: KPNIH27_24245.
L-Histidine => L-Histidyl-tRNA(His). ATP + L-Histidine + tRNA(His) <=> AMP + Diphosphate + L-Histidyl-tRNA(His) (R03655, EC 6.1.1.21). Catalysed by histidyl-tRNA synthetase: hisS (KPNIH27_18730).
L-Isoleucine => L-Isoleucyl-tRNA(Ile). ATP + L-Isoleucine + tRNA(Ile) <=> AMP + Diphosphate + L-Isoleucyl-tRNA(Ile) (R03656, EC 6.1.1.5). Catalysed by isoleucyl-tRNA synthetase: ileS (KPNIH27_03610).
L-Leucine => L-Leucyl-tRNA. ATP + L-Leucine + tRNA(Leu) <=> AMP + Diphosphate + L-Leucyl-tRNA (R03657, EC 6.1.1.4). Catalysed by leucyl-tRNA synthetase: leuS (KPNIH27_07030).
L-Lysine => L-Lysyl-tRNA. ATP + L-Lysine + tRNA(Lys) <=> AMP + Diphosphate + L-Lysyl-tRNA (R03658, EC 6.1.1.6). Catalysed by lysyl-tRNA synthetase, class II: lysS (KPNIH27_06110), lysS (KPNIH27_21255).
L-Methionine => L-Methionyl-tRNA. ATP + L-Methionine + tRNA(Met) <=> AMP + Diphosphate + L-Methionyl-tRNA (R03659, EC 6.1.1.10). Catalysed by methionyl-tRNA synthetase: metG (KPNIH27_17315).
L-Methionyl-tRNA + 10-Formyltetrahydrofolate <=> Tetrahydrofolate + N-Formylmethionyl-tRNA (R03940, EC 2.1.2.9). Catalysed by methionyl-tRNA formyltransferase: fmt (KPNIH27_23035).
L-Phenylalanine => L-Phenylalanyl-tRNA(Phe). ATP + L-Phenylalanine + tRNA(Phe) <=> AMP + Diphosphate + L-Phenylalanyl-tRNA(Phe) (R03660, EC 6.1.1.20). Catalysed by phenylalanyl-tRNA synthetase beta chain: pheT (KPNIH27_15140).
L-Threonine => L-Threonyl-tRNA(Thr). ATP + L-Threonine + tRNA(Thr) <=> AMP + Diphosphate + L-Threonyl-tRNA(Thr) (R03663, EC 6.1.1.3). Catalysed by threonyl-tRNA synthetase: thrS (KPNIH27_15165).
L-Glutamate => L-Glutamyl-tRNA(Glu). tRNA(Glu) + L-Glutamate + ATP <=> L-Glutamyl-tRNA(Glu) + Diphosphate + AMP (R05578, EC 6.1.1.17). Catalysed by glutamyl-tRNA synthetase: gltX (KPNIH27_18260).
L-Seryl-tRNA(Sec) => L-Selenocysteinyl-tRNA(Sec). L-Seryl-tRNA(Sec) + Selenophosphoric acid <=> L-Selenocysteinyl-tRNA(Sec) + Orthophosphate (R08219, EC 2.9.1.1). Catalysed by L-seryl-tRNA(Ser) seleniumtransferase: KPNIH27_24325.

[Other genes on the map]
KPNIH27_06020: tRNA-Arg [K14219]
KPNIH27_19785: tRNA-Arg [K14219]
KPNIH27_16765: tRNA-Asn [K14220]
KPNIH27_02910: tRNA-Glu [K14224]
KPNIH27_00790: tRNA-His [K14226]
KPNIH27_01085: tRNA-Tyr [K14236]
KPNIH27_15305: tRNA-Tyr [K14236]
